Fatty Acid Degradation in Listeria monocytogenes serotype 4b str. 02-1289
Subsystem of 1196172.3 (emmamglass/PATHGENN), a genome-scale metabolic model of Listeria monocytogenes serotype 4b str. 02-1289. It holds 3 reactions and 5 genes.
The model file names no subsystems; reactions are grouped by the subsystem or pathway that their identifiers have in BiGG, VMH, KEGG or MetaCyc, so a group may be only a fragment of its pathway.
The model names genes by KEGG entries, such as reh:H16_B1699. These are probably homologs, not this organism's own genes.

reaction | equation | compartment | EC | gene rule | PMID
rxn05871_c: primary_alcohol:NAD+ oxidoreductase | 1-Alcohol + NAD <-> RCHO + NADH + H+ | cytosol | 1.1.1.1, 1.1.1.71 | reh:H16_B1699 or btw:BF38_4662 or lmf:LMOf2365_1656 | -
rxn31210_c: Acetyl-Coa C-Acyltransferase, Putative / 3-Ketoacyl-Coa Thiolase, Putative | 2 Acetyl-CoA <-> Acetoacetyl-CoA + CoA | cytosol | 2.3.1.9 | lmf:LMOf2365_1433 | -
rxn34630_c: Probable Enoyl-Coa Hydratase/Isomerase | Crotonyl-CoA + H2O <-> (S)-3-Hydroxybutyryl-CoA | cytosol | 4.2.1.-, 4.2.1.17, 4.2.1.55 | dex:HWD60_13890 | -